One subsystem of Lactobacillus rhamnosus strain 541_LRHA (Tjmoutinho/Lactobacillus), a genome-scale metabolic model of Lacticaseibacillus rhamnosus: 15 reactions and 15 genes.
The model file names no subsystems; reactions are grouped by the subsystem or pathway that their identifiers have in BiGG, VMH, KEGG or MetaCyc, so a group may be only a fragment of its pathway.

- 2-Oxoglutarate + L-histidinol-phosphate <-> L-Glutamate + imidazole acetol-phosphate in the cytosol. 5-Amino-2-oxopentanoate:2-oxoglutarate aminotransferase (EC 2.6.1.9), encoded by 47715__SBML_DOTkSBML_DOT__peg_._1473 or 47715__SBML_DOTkSBML_DOT__peg_._1484.
- H2O + N-Formyl-L-glutamate <-> L-Glutamate + Formate in the cytosol. N-Formyl-L-glutamate amidohydrolase (EC 3.5.1.68), encoded by 47715__SBML_DOTkSBML_DOT__peg_._542.
- L-Glutamate + Formamide -> H2O + N-Formimino-L-glutamate in the cytosol. N-Formimino-L-glutamate formiminohydrolase (EC 3.5.3.8), encoded by 47715__SBML_DOTkSBML_DOT__peg_._2731.
- L-Glutamate + 5-Formiminotetrahydrofolate <-> Tetrahydrofolate + N-Formimino-L-glutamate in the cytosol. 5-Formiminotetrahydrofolate:L-glutamate N-formiminotransferase (EC 2.1.2.5), encoded by 47715__SBML_DOTkSBML_DOT__peg_._466.
- H2O + N-Formyl-L-aspartate <-> L-Aspartate + Formate in the cytosol. N-Formyl-L-aspartate amidohydrolase (EC 3.5.1.15, 3.5.1.8), encoded by 47715__SBML_DOTkSBML_DOT__peg_._1777.
- ATP + PRPP -> PPi + H+ + Phosphoribosyl-ATP in the cytosol. 1-(5-phospho-D-ribosyl)-ATP:diphosphate phospho-alpha-D-ribosyl-transferase (EC 2.4.2.17), encoded by 47715__SBML_DOTkSBML_DOT__peg_._1483.
- H2O + Phosphoribosyl-ATP -> PPi + 2 H+ + Phosphoribosyl-AMP in the cytosol. Phosphoribosyl-ATP pyrophosphohydrolase (EC 3.6.1.31), encoded by (47715__SBML_DOTkSBML_DOT__peg_._1474 or 47715__SBML_DOTkSBML_DOT__peg_._1475) and 47715__SBML_DOTkSBML_DOT__peg_._1475.
- H2O + Phosphoribosyl-AMP <-> phosphoribosylformiminoaicar-phosphate in the cytosol. 1-(5-phospho-D-ribosyl)-AMP 1,6-hydrolase (EC 3.5.4.19), encoded by (47715__SBML_DOTkSBML_DOT__peg_._1474 or 47715__SBML_DOTkSBML_DOT__peg_._1475) and 47715__SBML_DOTkSBML_DOT__peg_._1475.
- H+ + phosphoribosylformiminoaicar-phosphate <-> phosphoribulosylformimino-AICAR-phosphate in the cytosol. N-(5'-Phospho-D-ribosylformimino)-5-amino-1- (5''-phospho-D-ribosyl)-4-imidazolecarboxamide ketol-isomerase (EC 5.3.1.16), encoded by 47715__SBML_DOTkSBML_DOT__peg_._1477.
- L-Glutamine + phosphoribulosylformimino-AICAR-phosphate -> L-Glutamate + 2 H+ + D-erythro-imidazol-glycerol-phosphate + AICAR in the cytosol. Imidazole-glycerol-3-phosphate synthase (EC 2.4.2.-, 4.1.3.-, 4.3.2.10), encoded by 47715__SBML_DOTkSBML_DOT__peg_._1476.
- D-erythro-imidazol-glycerol-phosphate -> H2O + imidazole acetol-phosphate in the cytosol. D-erythro-1-(Imidazol-4-yl)glycerol 3-phosphate hydro-lyase (EC 4.2.1.19), encoded by 47715__SBML_DOTkSBML_DOT__peg_._1479.
- H2O + L-histidinol-phosphate -> Phosphate + L-Histidinol in the cytosol. L-Histidinol-phosphate phosphohydrolase (EC 3.1.3.15), encoded by 47715__SBML_DOTkSBML_DOT__peg_._2488.
- NAD + L-Histidinol <-> NADH + H+ + L-Histidinal in the cytosol. L-Histidinol:NAD+ oxidoreductase (EC 1.1.1.23), encoded by 47715__SBML_DOTkSBML_DOT__peg_._1481 or 47715__SBML_DOTkSBML_DOT__peg_._1481.
- H2O + NAD + L-Histidinal -> NADH + 2 H+ + L-Histidine in the cytosol. L-Histidinal:NAD+ oxidoreductase (EC 1.1.1.23), encoded by 47715__SBML_DOTkSBML_DOT__peg_._1481 or 47715__SBML_DOTkSBML_DOT__peg_._1481.
- H2O + Anserine <-> beta-Alanine + 1-Methylhistidine in the cytosol. beta-Alanyl-N(pai)-methyl-L-histidine hydrolase (EC 3.4.13.20, 3.4.13.5), encoded by 47715__SBML_DOTkSBML_DOT__peg_._2981.

Genes: 47715__SBML_DOTkSBML_DOT__peg_._1473, 47715__SBML_DOTkSBML_DOT__peg_._1484, 47715__SBML_DOTkSBML_DOT__peg_._1483, 47715__SBML_DOTkSBML_DOT__peg_._2488, 47715__SBML_DOTkSBML_DOT__peg_._1481, 47715__SBML_DOTkSBML_DOT__peg_._542, 47715__SBML_DOTkSBML_DOT__peg_._1474, 47715__SBML_DOTkSBML_DOT__peg_._1475, 47715__SBML_DOTkSBML_DOT__peg_._2981, 47715__SBML_DOTkSBML_DOT__peg_._1477, 47715__SBML_DOTkSBML_DOT__peg_._1777, 47715__SBML_DOTkSBML_DOT__peg_._1476, 47715__SBML_DOTkSBML_DOT__peg_._2731, 47715__SBML_DOTkSBML_DOT__peg_._1479, 47715__SBML_DOTkSBML_DOT__peg_._466

Subsystem: Histidine metabolism